Post-synaptic neuron GSMM (SchroederLabWSU/ecMMU1868-TPS): Histidine metabolism
Organism: Mus musculus
26 reactions and 19 genes.

reaction | equation | compartment | EC | gene rule | PMID
3MHISc: Formation of Methyl-Histidine | S-Adenosyl-L-Methionine + L-Histidine + 0.910841 prot_standard => 3-Methylhistidine + S-Adenosyl-L-Homocysteine + H+ | cytoplasm | - | - | -
3MHISc_REV: Formation of Methyl-Histidine (reversible) | 3-Methylhistidine + S-Adenosyl-L-Homocysteine + H+ + 0.910841 prot_standard => S-Adenosyl-L-Methionine + L-Histidine | cytoplasm | - | - | -
SAMHISTA: S-Adenosyl-L-methionine:histamine N-tele-methyltransferase | S-Adenosyl-L-Methionine + Histamine + 0.669391 prot_A2AQK4 => S-Adenosyl-L-Homocysteine + H+ + N(Tele)-Methylhistaminium | cytoplasm | 2.1.1.8 | Hnmt | -
MHISOR: N-Methylhistamine:oxygen oxidoreductase (deaminating) | H2O + N(Tele)-Methylhistaminium + Oxygen + 4.74087 prot_A0A0N4SUP5 => 1-Methylimidazole-4-Acetaldehyde + Hydrogen Peroxide + Ammonium | cytoplasm | - | Aoc1 | -
MACOXO_EXP_1: 3-Methylimidazole acetaldehyde:NAD+ oxidoreductase | 1-Methylimidazole-4-Acetaldehyde + H2O + NAD+ + 1.4112 prot_B7ZN13 => 3-Methylimidazoleacetic Acid + 2 H+ + NADH | cytoplasm | - | Aldh3a1 | -
MACOXO_EXP_2: 3-Methylimidazole acetaldehyde:NAD+ oxidoreductase | 1-Methylimidazole-4-Acetaldehyde + H2O + NAD+ + 2.49949 prot_Q3TX25 => 3-Methylimidazoleacetic Acid + 2 H+ + NADH | cytoplasm | - | Aldh3b1 | -
MACOXO_EXP_3: 3-Methylimidazole acetaldehyde:NAD+ oxidoreductase | 1-Methylimidazole-4-Acetaldehyde + H2O + NAD+ + 0.483616 prot_E9Q3X6 => 3-Methylimidazoleacetic Acid + 2 H+ + NADH | cytoplasm | - | Maob | -
MACOXO_EXP_4: 3-Methylimidazole acetaldehyde:NAD+ oxidoreductase | 1-Methylimidazole-4-Acetaldehyde + H2O + NAD+ + 0.630674 prot_A0A087WS45 => 3-Methylimidazoleacetic Acid + 2 H+ + NADH | cytoplasm | - | Aldh3b3 | -
MACOXO_EXP_5: 3-Methylimidazole acetaldehyde:NAD+ oxidoreductase | 1-Methylimidazole-4-Acetaldehyde + H2O + NAD+ + 0.218037 prot_E9Q3E1 => 3-Methylimidazoleacetic Acid + 2 H+ + NADH | cytoplasm | - | Aldh3b2 | -
MACOXO_EXP_6: 3-Methylimidazole acetaldehyde:NAD+ oxidoreductase | 1-Methylimidazole-4-Acetaldehyde + H2O + NAD+ + 3.24983 prot_Q3UIA4 => 3-Methylimidazoleacetic Acid + 2 H+ + NADH | cytoplasm | - | Aldh1a3 | -
HISDC_EXP_1: Histidine decarboxylase | H+ + L-Histidine + 0.486477 prot_O35958 => CO2 + Histamine | cytoplasm | 4.1.1.22, 4.1.1.28 | Ddc | -
HISTASE | H2O + Histamine + Oxygen + 8.09065 prot_A0A0N4SUP5 => Hydrogen Peroxide + Imidazole-4-Acetaldehyde + Ammonium | cytoplasm | 1.4.3.22, 1.4.3.6 | Aoc1 | -
IMACTD_EXP_1: Imidazole acetaldeyde dehydrogenase | H2O + Imidazole-4-Acetaldehyde + NAD+ + 3.15208 prot_P24549 => 2 H+ + Imidazol-4-Ylacetate + NADH | cytoplasm | 1.2.1.3 | Aldh1a1 | -
IMACTD_EXP_2: Imidazole acetaldeyde dehydrogenase | H2O + Imidazole-4-Acetaldehyde + NAD+ + 3.27697 prot_Q62148 => 2 H+ + Imidazol-4-Ylacetate + NADH | cytoplasm | 1.2.1.3 | Aldh1a2 | -
IMACTD_EXP_3: Imidazole acetaldeyde dehydrogenase | H2O + Imidazole-4-Acetaldehyde + NAD+ + 5.12172 prot_B1ATI0 => 2 H+ + Imidazol-4-Ylacetate + NADH | cytoplasm | 1.2.1.3 | Aldh3a2 | -
IMACTD_EXP_4: Imidazole acetaldeyde dehydrogenase | H2O + Imidazole-4-Acetaldehyde + NAD+ + 0.2203 prot_A7VL18 => 2 H+ + Imidazol-4-Ylacetate + NADH | cytoplasm | 1.2.1.3 | Aldh9a1 | -
IMACTD_EXP_5: Imidazole acetaldeyde dehydrogenase | H2O + Imidazole-4-Acetaldehyde + NAD+ + 0.0135648 prot_E9Q1G1 => 2 H+ + Imidazol-4-Ylacetate + NADH | cytoplasm | 1.2.1.3 | Aldh7a1 | -
HISDC_EXP_2: Histidine decarboxylase | H+ + L-Histidine + 11.8683 prot_Q7TMW5 => CO2 + Histamine | cytoplasm | 4.1.1.22, 4.1.1.28 | Hdc | -
HISDr: Histidase r | L-Histidine + 121.433 prot_F8WH73 => Ammonium + Urocanate | cytoplasm | 4.3.1.3 | Hal | -
URCN: Urocanase | H2O + 5.45468 prot_Q3UEL5 + Urocanate => 4-Imidazolone-5-Propanoate | cytoplasm | 4.2.1.49 | Uroc1 | -
IZPN: Imidazolonepropionase | 4-Imidazolone-5-Propanoate + H2O + 0.945713 prot_Q9DBA8 => N-Formimidoyl-L-Glutamate + H+ | cytoplasm | 3.5.2.7 | Amdhd1 | -
GluForTx: Formimidoyltransferase cyclodeaminase | N-Formimidoyl-L-Glutamate + H+ + 848.287 prot_Q91XD4 + 5,6,7,8-Tetrahydrofolate => 5-Formiminotetrahydrofolate + L-Glutamate | cytoplasm | 2.1.2.5, 4.3.1.4 | Ftcd | -
HMCARNc: Formation of Homocarnosine | 4-Aminobutanoate + ATP + L-Histidine + 0.910841 prot_standard => AMP + H+ + Homocarnosine + Diphosphate | cytoplasm | - | - | -
RE3629C: RE3629 | S-[2-Carboxy-1-(1 H-Imidazol-4-Yl)Ethyl]-L-Cysteine + Acetyl Coenzyme A + 0.910841 prot_standard => N-Acetyl-S-[2-Carboxy-1-(1 H-Imidazol-4-Yl)Ethyl]-L-Cysteine + CoA + H+ | cytoplasm | - | - | -
RE3630C | N-Acetyl-S-[2-Carboxy-1-(1 H-Imidazol-4-Yl)Ethyl]-L-Cysteine + H2O + 0.910841 prot_standard => S-[2-Carboxy-1-(1 H-Imidazol-4-Yl)Ethyl]-L-Cysteine + Acetate | cytoplasm | - | - | -
RE3630C_REV: RE3630C (reversible) | S-[2-Carboxy-1-(1 H-Imidazol-4-Yl)Ethyl]-L-Cysteine + Acetate + 0.910841 prot_standard => N-Acetyl-S-[2-Carboxy-1-(1 H-Imidazol-4-Yl)Ethyl]-L-Cysteine + H2O | cytoplasm | - | - | -

Genes: Ftcd, Ddc, Hdc, Hal, Aoc1, Aldh1a1, Aldh1a2, Aldh3a2, Aldh9a1, Aldh7a1, Amdhd1, Aldh3a1, Aldh3b1, Maob, Aldh3b3, Aldh3b2, Aldh1a3, Hnmt, Uroc1